One subsystem of Path2Models BMID000000140561, a genome-scale metabolic model of Arcobacter nitrofigilis (strain ATCC 33309 / DSM 7299 / LMG 7604 / NCTC 12251 / CI): 2 reactions and 2 genes.
The model assigns no subsystems; reactions are grouped by the KEGG pathway of their KEGG reaction, so a group may be only a fragment of its pathway. Arrows are two-way because the pipeline did not curate directions.

- 2-oxoglutarate + L-tyrosine zwitterion ⇌ 3-(4-hydroxyphenyl)pyruvate + L-glutamate in the intracellular. L-tyrosine:2-oxoglutarate aminotransferase (EC 2.6.1.1, 2.6.1.5, 2.6.1.57, 2.6.1.9), encoded by Arnit_2066 or Arnit_0429.
- H(+) + H2O + dioxygen + L-tyrosine zwitterion ⇌ H(+) + NH4(+) + 3-(4-hydroxyphenyl)pyruvate + hydrogen peroxide in the intracellular. L-Tyrosine:oxygen oxidoreductase (deaminating) (EC 1.4.3.2), encoded by Arnit_0429 or Arnit_2066.

Genes: Arnit_2066, Arnit_0429

Subsystem: Isoquinoline alkaloid biosynthesis